# Carbon metabolism - Brevibacillus composti
KEGG pathway bcop01200
Organism: Brevibacillus composti (Prokaryotes > Bacteria > Bacilli > Brevibacillus)
Derived from the reference map by orthology, which does not show that the pathway is active here.
Class: Pathway map

[Glycolysis (Embden-Meyerhof pathway), glucose => pyruvate (module M00001, complete in this genome)]
Step 1: alpha-D-Glucose => alpha-D-Glucose 6-phosphate. ATP + alpha-D-Glucose <=> ADP + alpha-D-Glucose 6-phosphate (R01786, EC 2.7.1.2). Catalysed by glucokinase: JD108_03230.
Step 2: alpha-D-Glucose 6-phosphate <=> D-Fructose 6-phosphate (R13199, EC 5.3.1.9). Catalysed by glucose-6-phosphate isomerase: JD108_18775.
Step 3: D-Fructose 6-phosphate => D-Fructose 1,6-bisphosphate. ATP + D-Fructose 6-phosphate <=> ADP + D-Fructose 1,6-bisphosphate (R00756, EC 2.7.1.11). Catalysed by 6-phosphofructokinase 1: pfkA (JD108_16835).
Step 4: D-Fructose 1,6-bisphosphate <=> Glycerone phosphate + D-Glyceraldehyde 3-phosphate (R01068, EC 4.1.2.13). Catalysed by fructose-bisphosphate aldolase, class II: fba (JD108_20865).
Step 5: Glycerone phosphate <=> D-Glyceraldehyde 3-phosphate. D-Glyceraldehyde 3-phosphate <=> Glycerone phosphate (R01015, EC 5.3.1.1). Catalysed by triosephosphate isomerase (TIM): JD108_19580.
Step 6: D-Glyceraldehyde 3-phosphate <=> 3-Phospho-D-glyceroyl phosphate. D-Glyceraldehyde 3-phosphate + Orthophosphate + NAD+ <=> 3-Phospho-D-glyceroyl phosphate + NADH + H+ (R01061, EC 1.2.1.12, 1.2.1.59). Catalysed by glyceraldehyde 3-phosphate dehydrogenase (phosphorylating): gap (JD108_19590); glyceraldehyde-3-phosphate dehydrogenase (NAD(P)+) (phosphorylating): JD108_16710. Alternatively: D-Glyceraldehyde 3-phosphate + Orthophosphate + NADP+ <=> 3-Phospho-D-glyceroyl phosphate + NADPH + H+ (R01063, EC 1.2.1.59). Catalysed by glyceraldehyde-3-phosphate dehydrogenase (NAD(P)+) (phosphorylating): JD108_16710.
Step 7: 3-Phospho-D-glyceroyl phosphate <=> 3-Phospho-D-glycerate. ATP + 3-Phospho-D-glycerate <=> ADP + 3-Phospho-D-glyceroyl phosphate (R01512, EC 2.7.2.3). Catalysed by phosphoglycerate kinase: JD108_19585.
Step 8: 3-Phospho-D-glycerate <=> 2-Phospho-D-glycerate. 2-Phospho-D-glycerate <=> 3-Phospho-D-glycerate (R01518, EC 5.4.2.12). Catalysed by 2,3-bisphosphoglycerate-independent phosphoglycerate mutase: JD108_19575.
Step 9: 2-Phospho-D-glycerate <=> Phosphoenolpyruvate. 2-Phospho-D-glycerate <=> Phosphoenolpyruvate + H2O (R00658, EC 4.2.1.11). Catalysed by enolase 1/2/3: eno (JD108_19570).
Step 10: Phosphoenolpyruvate => Pyruvate. ATP + Pyruvate <=> ADP + Phosphoenolpyruvate (R00200, EC 2.7.1.40). Catalysed by pyruvate kinase: pyk (JD108_16830).

[Citrate cycle (TCA cycle, Krebs cycle) (module M00009, complete in this genome)]
Step 1: Acetyl-CoA + Oxaloacetate <=> Citrate. Citrate + CoA <=> Acetyl-CoA + H2O + Oxaloacetate (R00351, EC 2.3.3.1, 2.3.3.5). Catalysed by citrate synthase: JD108_02200, citZ (JD108_16805).
Step 2: Citrate => Isocitrate. Citrate <=> cis-Aconitate + H2O (R01325, EC 4.2.1.3). Catalysed by aconitate hydratase: acnA (JD108_00275), acnA (JD108_06415). Then: Isocitrate <=> cis-Aconitate + H2O (R01900, EC 4.2.1.3). Catalysed by aconitate hydratase: acnA. Alternatively: Citrate <=> Isocitrate (R01324, EC 4.2.1.3). Catalysed by aconitate hydratase: acnA.
Step 3: Isocitrate => 2-Oxoglutarate. Isocitrate + NADP+ <=> Oxalosuccinate + NADPH + H+ (R01899, EC 1.1.1.42). Catalysed by isocitrate dehydrogenase: icd (JD108_16800). Then: Oxalosuccinate <=> 2-Oxoglutarate + CO2 (R00268, EC 1.1.1.42). Catalysed by isocitrate dehydrogenase: icd. Alternatively: Isocitrate + NADP+ <=> 2-Oxoglutarate + CO2 + NADPH + H+ (R00267, EC 1.1.1.42). Catalysed by isocitrate dehydrogenase: icd.
Step 4: 2-Oxoglutarate + Enzyme N6-(lipoyl)lysine => [Dihydrolipoyllysine-residue succinyltransferase] S-succinyldihydrolipoyllysine. Reaction R00621 then R03316 or R01700. No gene is listed for this step.
Step 5: [Dihydrolipoyllysine-residue succinyltransferase] S-succinyldihydrolipoyllysine => Succinyl-CoA + Enzyme N6-(dihydrolipoyl)lysine. Reaction R02570. No gene is listed for this step.
Step 6: Enzyme N6-(dihydrolipoyl)lysine => Enzyme N6-(lipoyl)lysine. Enzyme N6-(dihydrolipoyl)lysine + NAD+ <=> Enzyme N6-(lipoyl)lysine + NADH + H+ (R07618, EC 1.8.1.4). Catalysed by dihydrolipoyl dehydrogenase: lpdA (JD108_10560), lpdA (JD108_13015).
Alternative to steps 4-5: 2-Oxoglutarate <=> Succinyl-CoA. 2 Reduced ferredoxin + Succinyl-CoA + CO2 + 2 H+ <=> 2 Oxidized ferredoxin + 2-Oxoglutarate + CoA (R01197, EC 1.2.7.11, 1.2.7.3). Catalysed by 2-oxoglutarate/2-oxoacid ferredoxin oxidoreductase subunit alpha: JD108_10325; 2-oxoglutarate/2-oxoacid ferredoxin oxidoreductase subunit beta: JD108_10330.
Step 7: Succinyl-CoA <=> Succinate. ATP + Succinate + CoA <=> ADP + Orthophosphate + Succinyl-CoA (R00405, EC 6.2.1.5). Catalysed by succinyl-CoA synthetase alpha subunit: sucD (JD108_09765), JD108_17215; succinyl-CoA synthetase beta subunit: sucC (JD108_09760), JD108_17220. Alternatively: Succinyl-CoA + Acetate <=> Acetyl-CoA + Succinate (R10343, EC 2.8.3.18). Catalysed by succinyl-CoA:acetate CoA-transferase: JD108_01985.
Step 8: Succinate <=> Fumarate. Quinone + Succinate <=> Hydroquinone + Fumarate (R02164, EC 1.3.5.1). Catalysed by succinate dehydrogenase flavoprotein subunit: sdhA (JD108_16000), sdhA (JD108_17200); succinate dehydrogenase iron-sulfur subunit: sdhB (JD108_15995), sdhB (JD108_17195); succinate dehydrogenase cytochrome b subunit: JD108_16005, JD108_17205.
Step 9: Fumarate <=> (S)-Malate. (S)-Malate <=> Fumarate + H2O (R01082, EC 4.2.1.2). Catalysed by fumarate hydratase, class I: JD108_13770; fumarate hydratase subunit alpha: JD108_17190; fumarate hydratase subunit beta: JD108_17185; fumarate hydratase, class II: JD108_17105.
Step 10: (S)-Malate => Oxaloacetate. (S)-Malate + NAD+ <=> Oxaloacetate + NADH + H+ (R00342, EC 1.1.1.37). Catalysed by malate dehydrogenase: mdh (JD108_16795). Alternatively: (S)-Malate + Quinone <=> Oxaloacetate + Hydroquinone (R00361, EC 1.1.5.4). Catalysed by malate dehydrogenase (quinone): JD108_10735.

[Methylcitrate cycle (module M00982, complete in this genome)]
Step 1: Oxaloacetate + Propanoyl-CoA <=> 2-Methylcitrate. 2-Methylcitrate + CoA <=> Propanoyl-CoA + Oxaloacetate + H2O (R00931, EC 2.3.3.5). Catalysed by 2-methylcitrate synthase: citZ.
Step 2: 2-Methylcitrate => 2-Methyl-trans-aconitate. Reaction R11263. No gene is listed for this step.
Step 3: 2-Methyl-trans-aconitate => (Z)-But-2-ene-1,2,3-tricarboxylate. Reaction R11264. No gene is listed for this step.
Alternative to steps 2-3: 2-Methylcitrate => (Z)-But-2-ene-1,2,3-tricarboxylate. 2-Methylcitrate <=> (Z)-But-2-ene-1,2,3-tricarboxylate + H2O (R04424, EC 4.2.1.79). Catalysed by 2-methylcitrate dehydratase: JD108_00265.
Step 4: (Z)-But-2-ene-1,2,3-tricarboxylate <=> (2S,3R)-3-Hydroxybutane-1,2,3-tricarboxylate. (2S,3R)-3-Hydroxybutane-1,2,3-tricarboxylate <=> (Z)-But-2-ene-1,2,3-tricarboxylate + H2O (R04425, EC 4.2.1.99). Catalysed by aconitate hydratase A / 2-methylisocitrate dehydratase: acnA.
Step 5: (2S,3R)-3-Hydroxybutane-1,2,3-tricarboxylate <=> Succinate. (2S,3R)-3-Hydroxybutane-1,2,3-tricarboxylate <=> Pyruvate + Succinate (R00409, EC 4.1.3.30). Catalysed by isocitrate/methylisocitrate lyase: aceA (JD108_00140); methylisocitrate lyase: prpB (JD108_00270).
Step 6: Succinate <=> Fumarate. Reaction R02164 (sdhA, sdhB, JD108_16005, JD108_17205), as in step 8 of module M00009.
Step 7: Fumarate <=> (S)-Malate. Reaction R01082 (JD108_13770, JD108_17190, JD108_17185, JD108_17105), as in step 9 of module M00009.
Step 8: (S)-Malate => Oxaloacetate. Reaction R00342 (mdh), as in step 10 of module M00009. Alternatively: Reaction R00361 (JD108_10735), as in step 10 of module M00009.

[Pentose phosphate pathway, non-oxidative phase, fructose-6P => ribose-5P (module M00007, complete in this genome)]
Step 1: D-Fructose 6-phosphate + D-Glyceraldehyde 3-phosphate <=> D-Erythrose 4-phosphate + D-Xylulose 5-phosphate (R01067, EC 2.2.1.1). Catalysed by transketolase: tkt (JD108_06150).
Step 2: D-Erythrose 4-phosphate + D-Fructose 6-phosphate <=> Sedoheptulose 7-phosphate + D-Glyceraldehyde 3-phosphate. Sedoheptulose 7-phosphate + D-Glyceraldehyde 3-phosphate <=> D-Erythrose 4-phosphate + D-Fructose 6-phosphate (R08575, EC 2.2.1.2). Catalysed by transaldolase: fsa (JD108_20860).
Step 3: Sedoheptulose 7-phosphate + D-Glyceraldehyde 3-phosphate <=> D-Ribose 5-phosphate + D-Xylulose 5-phosphate (R01641, EC 2.2.1.1). Catalysed by transketolase: tkt.
Step 4: D-Xylulose 5-phosphate <=> D-Ribulose 5-phosphate. D-Ribulose 5-phosphate <=> D-Xylulose 5-phosphate (R01529, EC 5.1.3.1). Catalysed by ribulose-phosphate 3-epimerase: JD108_09160.
Step 5: D-Ribulose 5-phosphate <=> D-Ribose 5-phosphate. D-Ribose 5-phosphate <=> D-Ribulose 5-phosphate (R01056, EC 5.3.1.6). Catalysed by ribose 5-phosphate isomerase B: rpiB (JD108_20785).

[Glyoxylate cycle (module M00012, complete in this genome)]
Step 1: Acetyl-CoA + Oxaloacetate <=> Citrate. Reaction R00351 (JD108_02200, citZ), as in step 1 of module M00009.
Step 2: Citrate => cis-Aconitate. Reaction R01325 (acnA), as in step 2 of module M00009.
Step 3: cis-Aconitate => Isocitrate. Reaction R01900 (acnA), as in step 2 of module M00009.
Step 4: Isocitrate => Glyoxylate. Isocitrate <=> Succinate + Glyoxylate (R00479, EC 4.1.3.1). Catalysed by isocitrate/methylisocitrate lyase: aceA.
Step 5: Acetyl-CoA + Glyoxylate <=> (S)-Malate. (S)-Malate + CoA <=> Acetyl-CoA + H2O + Glyoxylate (R00472, EC 2.3.3.9). Catalysed by malate synthase: aceB (JD108_00135).
Step 6: (S)-Malate <=> Oxaloacetate. Reaction R00342 (mdh), as in step 10 of module M00009.

[Glycine cleavage system (module M00621, complete in this genome)]
Step 1: Glycine + Lipoylprotein <=> [Protein]-S8-aminomethyldihydrolipoyllysine + CO2 (R03425, EC 1.4.4.2). Catalysed by glycine cleavage system P protein (glycine dehydrogenase) subunit 1: gcvPA (JD108_13345); glycine cleavage system P protein (glycine dehydrogenase) subunit 2: gcvPB (JD108_13340).
Step 2: [Protein]-S8-aminomethyldihydrolipoyllysine + Tetrahydrofolate <=> Dihydrolipoylprotein + 5,10-Methylenetetrahydrofolate + Ammonia (R04125, EC 2.1.2.10). Catalysed by glycine cleavage system T protein (aminomethyltransferase): gcvT (JD108_13350).
Step 3: Dihydrolipoylprotein => Lipoylprotein. Dihydrolipoylprotein + NAD+ <=> Lipoylprotein + NADH + H+ (R03815, EC 1.8.1.4). Catalysed by dihydrolipoyl dehydrogenase: lpdA.
Step 4: From the substrate of step 2: Glycine + Tetrahydrofolate => Ammonia + 5,10-Methylenetetrahydrofolate. Glycine + Tetrahydrofolate + NAD+ <=> 5,10-Methylenetetrahydrofolate + Ammonia + CO2 + NADH + H+ (R01221, EC 1.4.1.27). Catalysed by glycine cleavage system P protein (glycine dehydrogenase) subunit 1: gcvPA; glycine cleavage system P protein (glycine dehydrogenase) subunit 2: gcvPB; dihydrolipoyl dehydrogenase: lpdA; glycine cleavage system T protein (aminomethyltransferase): gcvT; glycine cleavage system H protein: gcvH (JD108_04365), gcvH (JD108_06715).

[Cysteine biosynthesis, serine => cysteine (module M00021, complete in this genome)]
Step 1: L-Serine => O-Acetyl-L-serine. L-Serine + Acetyl-CoA <=> O-Acetyl-L-serine + CoA (R00586, EC 2.3.1.30). Catalysed by serine O-acetyltransferase: cysE (JD108_01220), JD108_12665.
Step 2: O-Acetyl-L-serine + Hydrogen sulfide => L-Cysteine. O-Acetyl-L-serine + Hydrogen sulfide <=> L-Cysteine + Acetate (R00897, EC 2.5.1.47). Catalysed by cysteine synthase: cysK (JD108_01050), cysK (JD108_15925).

[Reductive pentose phosphate cycle (Calvin cycle) (module M00165, partly present)]
Step 1: CO2 + D-Ribulose 1,5-bisphosphate => 3-Phospho-D-glycerate. Reaction R00024. No gene is listed for this step.
Step 2: 3-Phospho-D-glycerate <=> 3-Phospho-D-glyceroyl phosphate. Reaction R01512 (JD108_19585), as in step 7 of module M00001.
Step 3: 3-Phospho-D-glyceroyl phosphate <=> D-Glyceraldehyde 3-phosphate. Reaction R01061 (gap, JD108_16710), as in step 6 of module M00001. Alternatively: Reaction R01063 (JD108_16710), as in step 6 of module M00001.
Step 4: D-Glyceraldehyde 3-phosphate <=> Glycerone phosphate. Reaction R01015 (JD108_19580), as in step 5 of module M00001.
Step 5: D-Glyceraldehyde 3-phosphate + Glycerone phosphate <=> D-Fructose 1,6-bisphosphate. Reaction R01068 (fba), as in step 4 of module M00001.
Step 6: D-Fructose 1,6-bisphosphate => D-Fructose 6-phosphate. D-Fructose 1,6-bisphosphate + H2O <=> D-Fructose 6-phosphate + Orthophosphate (R00762, EC 3.1.3.11). Catalysed by fructose-1,6-bisphosphatase II: glpX (JD108_04965), glpX (JD108_20850).
Step 7: D-Fructose 6-phosphate + D-Glyceraldehyde 3-phosphate <=> D-Erythrose 4-phosphate + D-Xylulose 5-phosphate. Reaction R01067 (tkt), as in step 1 of module M00007.
Step 8: D-Erythrose 4-phosphate + Glycerone phosphate => Sedoheptulose 1,7-bisphosphate. Sedoheptulose 1,7-bisphosphate <=> Glycerone phosphate + D-Erythrose 4-phosphate (R01829, EC 4.1.2.13). Catalysed by fructose-bisphosphate aldolase, class II: fba.
Step 9: From the product of step 7: D-Erythrose 4-phosphate + D-Fructose 6-phosphate <=> Sedoheptulose 7-phosphate + D-Glyceraldehyde 3-phosphate. Reaction R08575 (fsa), as in step 2 of module M00007.
Step 10: From the product of step 8: Sedoheptulose 1,7-bisphosphate => Sedoheptulose 7-phosphate. Reaction R01845. No gene is listed for this step.
Step 11: Sedoheptulose 7-phosphate + D-Glyceraldehyde 3-phosphate <=> D-Ribose 5-phosphate + D-Xylulose 5-phosphate. Reaction R01641 (tkt), as in step 3 of module M00007.
Step 12: D-Ribose 5-phosphate <=> D-Ribulose 5-phosphate. Reaction R01056 (rpiB), as in step 5 of module M00007.
Step 13: From the product of step 11: D-Xylulose 5-phosphate <=> D-Ribulose 5-phosphate. Reaction R01529 (JD108_09160), as in step 4 of module M00007.
Step 14: D-Ribulose 5-phosphate => D-Ribulose 1,5-bisphosphate. Reaction R01523. No gene is listed for this step.

[Reductive citrate cycle (Arnon-Buchanan cycle) (module M00173, partly present)]
Step 1: Acetyl-CoA <=> Pyruvate. 2 Reduced ferredoxin + Acetyl-CoA + CO2 + 2 H+ <=> 2 Oxidized ferredoxin + Pyruvate + CoA (R01196, EC 1.2.7.11). Catalysed by 2-oxoglutarate/2-oxoacid ferredoxin oxidoreductase subunit alpha: JD108_10325; 2-oxoglutarate/2-oxoacid ferredoxin oxidoreductase subunit beta: JD108_10330.
Step 2: Pyruvate => Phosphoenolpyruvate. Reaction R00199 or R00206. No gene is listed for this step.
Step 3: Phosphoenolpyruvate => Oxaloacetate. Reaction R00345. No gene is listed for this step.
Alternative to steps 2-3: Pyruvate => Oxaloacetate. ATP + Pyruvate + HCO3- <=> ADP + Orthophosphate + Oxaloacetate (R00344, EC 6.4.1.1). Catalysed by pyruvate carboxylase: pyc (JD108_06980).
Step 4: Oxaloacetate <=> (S)-Malate. Reaction R00342 (mdh), as in step 10 of module M00009.
Step 5: (S)-Malate <=> Fumarate. Reaction R01082 (JD108_13770, JD108_17190, JD108_17185, JD108_17105), as in step 9 of module M00009.
Step 6: Fumarate <=> Succinate. Reaction R02164 (sdhA, sdhB, JD108_16005, JD108_17205), as in step 8 of module M00009.
Step 7: Succinate <=> Succinyl-CoA. Reaction R00405 (sucD, JD108_17215, sucC, JD108_17220), as in step 7 of module M00009.
Step 8: Succinyl-CoA <=> 2-Oxoglutarate. Reaction R01197 (JD108_10325, JD108_10330), as in the alternative to steps 4-5 of module M00009.
Step 9: 2-Oxoglutarate <=> Isocitrate. Reaction R00267 (icd), as in step 3 of module M00009.
Step 10: Isocitrate => cis-Aconitate. Reaction R01900 (acnA), as in step 2 of module M00009.
Step 11: cis-Aconitate => Citrate. Reaction R01325 (acnA), as in step 2 of module M00009.
Step 12: Citrate => (3S)-Citryl-CoA. Reaction R01322. No gene is listed for this step.
Step 13: (3S)-Citryl-CoA => Oxaloacetate + Acetyl-CoA. Reaction R00354. No gene is listed for this step.

[Further reactions]
Acetyl-CoA => Malonyl-CoA. ATP + Acetyl-CoA + HCO3- <=> ADP + Orthophosphate + Malonyl-CoA (R00742, EC 6.4.1.2). Catalysed by acetyl-CoA carboxylase, biotin carboxylase subunit: JD108_08425, accC (JD108_13200); acetyl-CoA carboxylase carboxyl transferase subunit alpha: accA (JD108_16840); acetyl-CoA carboxylase carboxyl transferase subunit beta: JD108_16845; acetyl-CoA carboxylase biotin carboxyl carrier protein: JD108_08430, accB (JD108_13205).
3-Hydroxypropionyl-CoA => Propenoyl-CoA. 3-Hydroxypropionyl-CoA <=> Propenoyl-CoA + H2O (R03045, EC 4.2.1.116). Catalysed by 3-hydroxypropionyl-coenzyme A dehydratase: JD108_08410.
Propanoyl-CoA => (S)-Methylmalonyl-CoA. ATP + Propanoyl-CoA + HCO3- <=> ADP + Orthophosphate + (S)-Methylmalonyl-CoA (R01859, EC 6.4.1.3). Catalysed by propionyl-CoA carboxylase beta subunit: JD108_12980.
(R)-Methylmalonyl-CoA <=> Succinyl-CoA (R00833, EC 5.4.99.2). Catalysed by methylmalonyl-CoA mutase, N-terminal domain: JD108_12990; methylmalonyl-CoA mutase, C-terminal domain: mce (JD108_12985).
Crotonoyl-CoA <=> (S)-3-Hydroxybutanoyl-CoA. (S)-3-Hydroxybutanoyl-CoA <=> Crotonoyl-CoA + H2O (R03026, EC 4.2.1.150). Catalysed by short-chain-enoyl-CoA hydratase: JD108_08440.
(S)-3-Hydroxybutanoyl-CoA <=> Acetoacetyl-CoA. (S)-3-Hydroxybutanoyl-CoA + NAD+ <=> Acetoacetyl-CoA + NADH + H+ (R01975, EC 1.1.1.35). Catalysed by 3-hydroxyacyl-CoA dehydrogenase: JD108_04220.
Acetoacetyl-CoA <=> Acetyl-CoA. 2 Acetyl-CoA <=> CoA + Acetoacetyl-CoA (R00238, EC 2.3.1.9). Catalysed by acetyl-CoA C-acetyltransferase: JD108_16065, JD108_20735, JD108_20920, JD108_21620.
Hydrogen peroxide => Oxygen. 2 Hydrogen peroxide <=> Oxygen + 2 H2O (R00009, EC 1.11.1.6). Catalysed by catalase: JD108_10995.
Glycine => L-Serine. 5,10-Methylenetetrahydrofolate + Glycine + H2O <=> Tetrahydrofolate + L-Serine (R00945, EC 2.1.2.1). Catalysed by glycine hydroxymethyltransferase: JD108_06700, JD108_11675, JD108_20775.
(S)-Malate <=> Pyruvate. (S)-Malate + NAD+ <=> Pyruvate + CO2 + NADH + H+ (R00214, EC 1.1.1.38). Catalysed by malate dehydrogenase (oxaloacetate-decarboxylating): JD108_16860.
Acetate => Acetyl-CoA. ATP + Acetate + CoA <=> AMP + Diphosphate + Acetyl-CoA (R00235, EC 6.2.1.1). Catalysed by acetyl-CoA synthetase: JD108_11475, acsA (JD108_13920).
Formate + Tetrahydrofolate => 10-Formyltetrahydrofolate. Tetrahydrofolate + Formate + ATP <=> ADP + Orthophosphate + 10-Formyltetrahydrofolate (R00943, EC 6.3.4.3). Catalysed by formate--tetrahydrofolate ligase: JD108_19200.
10-Formyltetrahydrofolate => 5,10-Methenyltetrahydrofolate. 5,10-Methenyltetrahydrofolate + H2O <=> 10-Formyltetrahydrofolate + H+ (R01655, EC 3.5.4.9). Catalysed by methylenetetrahydrofolate dehydrogenase (NADP+) / methenyltetrahydrofolate cyclohydrolase: folD (JD108_13170).
5,10-Methenyltetrahydrofolate => 5,10-Methylenetetrahydrofolate. 5,10-Methylenetetrahydrofolate + NADP+ <=> 5,10-Methenyltetrahydrofolate + NADPH (R01220, EC 1.5.1.5). Catalysed by methylenetetrahydrofolate dehydrogenase (NADP+) / methenyltetrahydrofolate cyclohydrolase: folD.
Propanoyl-CoA => Propenoyl-CoA. Electron-transferring flavoprotein + Propanoyl-CoA <=> Reduced electron-transferring flavoprotein + Propenoyl-CoA (R04432, EC 1.3.8.1). Catalysed by butyryl-CoA dehydrogenase: JD108_20905.
3-Oxopropanoate => Acetyl-CoA. 3-Oxopropanoate + CoA + NAD+ <=> Acetyl-CoA + CO2 + NADH + H+ (R00705, EC 1.2.1.18, 1.2.1.27). Catalysed by malonate-semialdehyde dehydrogenase (acetylating) / methylmalonate-semialdehyde dehydrogenase: JD108_10795.
3-Oxopropanoate => Acetyl-CoA. 3-Oxopropanoate + CoA + NADP+ <=> Acetyl-CoA + CO2 + NADPH + H+ (R00706, EC 1.2.1.18). Catalysed by malonate-semialdehyde dehydrogenase (acetylating) / methylmalonate-semialdehyde dehydrogenase: JD108_10795.
2-Dehydro-3-deoxy-6-phospho-D-gluconate <=> D-Glyceraldehyde 3-phosphate + Pyruvate (R05605, EC 4.1.2.14). Catalysed by 2-dehydro-3-deoxyphosphogluconate aldolase / (4S)-4-hydroxy-2-oxoglutarate aldolase: eda (JD108_19300).
Oxaloacetate => Phosphoenolpyruvate. ATP + Oxaloacetate <=> ADP + Phosphoenolpyruvate + CO2 (R00341, EC 4.1.1.49). Catalysed by phosphoenolpyruvate carboxykinase (ATP): pckA (JD108_04390).
3-Phospho-D-glycerate => 3-Phosphonooxypyruvate. 3-Phospho-D-glycerate + NAD+ <=> 3-Phosphonooxypyruvate + NADH + H+ (R01513, EC 1.1.1.95). Catalysed by D-3-phosphoglycerate dehydrogenase / 2-oxoglutarate reductase: JD108_12730.
D-Ribose 5-phosphate <=> 5-Phospho-alpha-D-ribose 1-diphosphate. ATP + D-Ribose 5-phosphate <=> AMP + 5-Phospho-alpha-D-ribose 1-diphosphate (R01049, EC 2.7.6.1). Catalysed by ribose-phosphate pyrophosphokinase: JD108_00670.
D-Glyceraldehyde => D-Glycerate. D-Glyceraldehyde + H2O + Oxidized ferredoxin <=> D-Glycerate + H+ + Reduced ferredoxin (R08571, EC 1.2.7.5). Catalysed by aldehyde:ferredoxin oxidoreductase: JD108_15845, JD108_16375.
Pyruvate => Acetyl-CoA. Pyruvate + CoA + NAD+ <=> Acetyl-CoA + CO2 + NADH + H+ (R00209, EC 1.2.1.104). Catalysed by pyruvate dehydrogenase E1 component subunit alpha: pdhA (JD108_10545); pyruvate dehydrogenase E1 component subunit beta: JD108_10550; dihydrolipoyl dehydrogenase: lpdA; pyruvate dehydrogenase E2 component (dihydrolipoyllysine-residue acetyltransferase): JD108_10555.
Butanoyl-CoA => Crotonoyl-CoA. Butanoyl-CoA + FAD <=> FADH2 + Crotonoyl-CoA (R01175, EC 1.3.8.1). Catalysed by butyryl-CoA dehydrogenase: JD108_20905.
(S)-3-Hydroxybutanoyl-CoA <=> Acetoacetyl-CoA. (S)-3-Hydroxybutanoyl-CoA + NADP+ <=> Acetoacetyl-CoA + NADPH + H+ (R01976, EC 1.1.1.157). Catalysed by 3-hydroxybutyryl-CoA dehydrogenase: JD108_20915, JD108_21625, JD108_21630.
2-Oxoglutarate => Succinyl-CoA. 2-Oxoglutarate + CoA + NAD+ <=> Succinyl-CoA + CO2 + NADH + H+ (R08549, EC 1.2.1.105). Catalysed by dihydrolipoyl dehydrogenase: lpdA.
alpha-D-Glucose 6-phosphate <=> beta-D-Fructose 6-phosphate (R02740, EC 5.3.1.9). Catalysed by glucose-6-phosphate isomerase: JD108_18775.
L-Serine => Ammonia + Pyruvate. L-Serine <=> Pyruvate + Ammonia (R00220, EC 4.3.1.17, 4.3.1.19). Catalysed by L-serine dehydratase: JD108_06705, sdaAA (JD108_06710), sdaAB (JD108_09245), sdaAA (JD108_09250), JD108_11085; threonine dehydratase: JD108_05600, ilvA (JD108_18485).
Ammonia => Carbamoyl phosphate. ATP + Ammonia + HCO3- <=> ADP + Carbamoyl phosphate + H2O (R00150, EC 2.7.2.2). Catalysed by carbamate kinase: arcC (JD108_16470).

[Modules complete in this genome]
Cysteine biosynthesis, serine => cysteine (M00021)
Citrate cycle, first carbon oxidation, oxaloacetate => 2-oxoglutarate (M00010)
Citrate cycle, second carbon oxidation, 2-oxoglutarate => oxaloacetate (M00011)
Glyoxylate cycle (M00012)
Glycolysis, core module involving three-carbon compounds (M00002)
PRPP biosynthesis, ribose-5P => PRPP (M00005)
Glycolysis (Embden-Meyerhof pathway), glucose => pyruvate (M00001)
Pentose phosphate pathway, non-oxidative phase, fructose-6P => ribose-5P (M00007)
Citrate cycle (TCA cycle, Krebs cycle) (M00009)
Glycine cleavage system (M00621)
Pyruvate oxidation, pyruvate => acetyl-CoA (M00307)
Methylcitrate cycle (M00982)
